Proteorhodopsin|Carotenoids in an organism or community that the file does not name
Subsystem of AAA028E20Balanced (celawson87/reverseEcology), a genome-scale metabolic model of an organism or community that the file does not name. It holds 3 reactions and 1 gene.

1. Geranylgeranyl-diphosphate:geranylgeranyl-diphosphate, EC 2.5.1.32
   2 Geranylgeranyl diphosphate → PPi + Prephytoene diphosphate  (cytoplasm)
   Genes: AAA028E20_AnnotatedGenome.CDS.1033

2. prephytoene diphosphate:geranylgeranyl-diphosphate, EC 2.5.1.32
   Prephytoene diphosphate → PPi + Phytoene  (cytoplasm)
   Genes: AAA028E20_AnnotatedGenome.CDS.1033

3. prephytoene diphosphate:geranylgeranyl-diphosphate, EC 2.5.1.32
   Prephytoene diphosphate → PPi + 15-cis-Phytoene  (cytoplasm)
   Genes: AAA028E20_AnnotatedGenome.CDS.1033